Isoquinoline alkaloid biosynthesis in Raoultella ornithinolytica B6
Subsystem of Path2Models BMID000000142584, a genome-scale metabolic model of Raoultella ornithinolytica B6. It holds 3 reactions and 4 genes.
The model assigns no subsystems; reactions are grouped by the KEGG pathway of their KEGG reaction, so a group may be only a fragment of its pathway. Arrows are two-way because the pipeline did not curate directions.

- H2O + dopamine + dioxygen <-> 3,4-dihydroxyphenylacetaldehyde + NH4(+) + hydrogen peroxide in the intracellular. 4-(2-Aminoethyl)-1,2-benzenediol:oxygen oxidoreductase(deaminating)(flavin-containing) (EC 1.4.3.21, 1.4.3.4, 1.4.3.6, 1.4.9.2), encoded by RORB6_07560.
- H(+) + H2O + dioxygen + L-tyrosine zwitterion <-> H(+) + NH4(+) + 3-(4-hydroxyphenyl)pyruvate + hydrogen peroxide in the intracellular. L-Tyrosine:oxygen oxidoreductase (deaminating) (EC 1.4.3.2), encoded by RORB6_02205 or RORB6_12690 or RORB6_17260.
- 2-oxoglutarate + L-tyrosine zwitterion <-> 3-(4-hydroxyphenyl)pyruvate + L-glutamate in the intracellular. L-tyrosine:2-oxoglutarate aminotransferase (EC 2.6.1.1, 2.6.1.5, 2.6.1.57, 2.6.1.9), encoded by RORB6_02205 or RORB6_12690 or RORB6_17260.